Phospholipid Biosynthesis CL(14:0/16:1(9Z)/14:0/18:1(9Z)) (SMP0593323)

Organism: Escherichia coli O6:H1 (strain CFT073 / ATCC 700928 / UPEC)
Category: Metabolite Pathway / Metabolic

Summary:
Phospholipids are membrane components in E. coli. The major phospholipids of E. coli are phosphatidylethanolamine, phosphatidylglycerol, and cardiolipin. All phospholipids contain sn-glycerol-3-phosphate esterified with fatty acids at the sn-1 and sn-2 positions. The reaction starts from a glycerone phosphate (dihydroxyacetone phosphate) produced in glycolysis. The glycerone phosphate is transformed into an sn-glycerol 3-phosphate (glycerol 3 phosphate) by NADPH-driven glycerol-3-phosphate dehydrogenase. sn-Glycerol 3-phosphate is transformed to a 1-acyl-sn-glycerol 3-phosphate (lysophosphatidic acid). This can be achieved by an sn-glycerol-3-phosphate acyltransferase that interacts either with a long-chain acyl-CoA or with an acyl-[acp]. The 1-acyl-sn-glycerol 3-phosphate is transformed into a 1,2-diacyl-sn-glycerol 3-phosphate (phosphatidic acid) through a 1-acylglycerol-3-phosphate O-acyltransferase. This compound is then converted into a CPD-diacylglycerol through a CTP phosphatidate cytididyltransferase. CPD-diacylglycerol can be transformed either into an L-1-phosphatidylserine or an L-1-phosphatidylglycerol-phosphate through a phosphatidylserine synthase or a phosphatidylglycerophosphate synthase, respectively. The L-1-phosphatidylserine transforms into L-1-phosphatidylethanolamine through a phosphatidylserine decarboxylase. On the other hand, L-1-phosphatidylglycerol-phosphate gets transformed into an L-1-phosphatidyl-glycerol through a phosphatidylglycerophosphatase. These 2 products combine to produce a cardiolipin and an ethanolamine. The L-1 phosphatidyl-glycerol can also interact with cardiolipin synthase resulting in a glycerol and a cardiolipin.

Metabolites:
acyl-[acp] ; a holo-[acyl-carrier protein]; CDP-DG(14:0/16:1(9Z)); CDP-DG(14:0/18:1(9Z)); CL(14:0/16:1(9Z)/14:0/18:1(9Z)); Cytidine monophosphate; Cytidine triphosphate; Dihydroxyacetone phosphate; Ethanolamine; Glycerol; Glycerol 3-phosphate; L-Serine; LysoPA(14:0/0:0); NADP; NADPH; PA(14:0/16:1(9Z)); Palmitoleyl-CoA; PE(14:0/16:1(9Z)); PG(14:0/16:1(9Z)); PG(14:0/18:1(9Z)); PGP(14:0/18:1(9Z)); PS(14:0/16:1(9Z)); Tetradecanoyl-CoA 

Reactions among these elements:
1. acyl-[acp]  + Glycerol 3-phosphate => a holo-[acyl-carrier protein] + LysoPA(14:0/0:0); catalyst: glycerol-3-phosphate acyltransferase
2. LysoPA(14:0/0:0) + Palmitoleyl-CoA => Coenzyme A + PA(14:0/16:1(9Z)); catalyst: 1-Acyl-sn-glycerol-3-phosphate acyltransferase
3. PA(14:0/16:1(9Z)) + Hydrogen Ion + Cytidine triphosphate => Pyrophosphate + CDP-DG(14:0/16:1(9Z)); catalyst: Phosphatidate cytidylyltransferase
4. CDP-DG(14:0/18:1(9Z)) + Glycerol 3-phosphate => PGP(14:0/18:1(9Z)) + Hydrogen Ion + Cytidine monophosphate; catalyst: CDP-diacylglycerol--glycerol-3-phosphate 3-phosphatidyltransferase
5. PG(14:0/18:1(9Z)) + PE(14:0/16:1(9Z)) => Ethanolamine + CL(14:0/16:1(9Z)/14:0/18:1(9Z)); catalyst: cardiolipin synthase c
6. PG(14:0/18:1(9Z)) + PG(14:0/16:1(9Z)) => Glycerol + CL(14:0/16:1(9Z)/14:0/18:1(9Z)); catalyst: cardiolipin synthase
7. Tetradecanoyl-CoA  + Glycerol 3-phosphate => Coenzyme A + LysoPA(14:0/0:0); catalyst: Glycerol-3-phosphate acyltransferase, glycerol-3-phosphate acyltransferase

References:
PMID 8041620, PMID 9278503, PMID 16738553, PMID 10074094, PMID 6251087, PMID 6997313, PMID 1557036, PMID 2995358, PMID 2002065, PMID 9205837, PMID 3042771, PMID 7610040, PMID 3003065, PMID 8195097, PMID 9097040, PMID 2846511, PMID 8940025